Glycine, serine, alanine, and threonine metabolism in Streptococcus agalactiae STIR CD 09
Subsystem of AGORA2 Streptococcus agalactiae STIR CD 09, a genome-scale metabolic model of Streptococcus agalactiae STIR CD 09, version 2.01. It holds 15 reactions and 18 genes.

1. O3-Acetyl-L-serine acetate-lyase (adding 3,4-dihydroxypyridin-1-yl) (ALSAR)
   3,4-Dihydroxypyridine + O-Acetyl-L-serine <-> 3-(3,4-Dihydroxypyridin-1-yl)-L-alanine + Acetate + 2 proton  (cytosol)
   Genes: SAG0122_RS117345 or WP_000262516.1

2. aspartate kinase, irreversible (ASPKi)
   L-aspartate + ATP -> 4-Phospho-L-aspartate + ADP  (cytosol)
   Genes: 1154846.3.98.peg

3. aspartate-semialdehyde dehydrogenase (ASAD), EC 1.2.1.11
   L-Aspartate 4-semialdehyde + Nicotinamide adenine dinucleotide phosphate + hydrogenphosphate <-> 4-Phospho-L-aspartate + proton + Nicotinamide adenine dinucleotide phosphate - reduced  (cytosol)
   Genes: 1154846.3.243_2.peg

4. choline dehydrogenase (CHOLD), EC 1.1.1.-, 1.1.1.1
   Choline + Nicotinamide adenine dinucleotide -> betaine aldehyde + proton + Nicotinamide adenine dinucleotide - reduced  (cytosol)
   Genes: SAG0122_RS117450 or SAG0122_RS118335 or SAG0122_RS114945 or WP_001200712.1

5. glycine cleavage complex (GCCb), EC 2.1.2.10
   S-Aminomethyldihydrolipoylprotein + 5,6,7,8-Tetrahydrofolate -> Dihydrolipolprotein + 5,10-Methylenetetrahydrofolate + Ammonium  (cytosol)
   Genes: SAG0122_RS118220 or WP_000685107.1

6. Glycine Hydroxymethyltransferase, Reversible (GHMT2r), EC 2.1.2.1
   L-serine + 5,6,7,8-Tetrahydrofolate <-> Glycine + Water + 5,10-Methylenetetrahydrofolate  (cytosol)
   Genes: 1154846.3.651.peg

7. Threonine Aldolase (THRAr), EC 4.1.2.5
   L-threonine <-> Acetaldehyde + Glycine  (cytosol)
   Genes: 1154846.3.1577.peg

8. homoserine dehydrogenase (NADH) (HSDx), EC 1.1.1.3
   L-homoserine + Nicotinamide adenine dinucleotide <-> L-Aspartate 4-semialdehyde + proton + Nicotinamide adenine dinucleotide - reduced  (cytosol)
   Genes: 1154846.3.707.peg

9. homoserine dehydrogenase (NADPH) (HSDy), EC 1.1.1.3
   L-homoserine + Nicotinamide adenine dinucleotide phosphate <-> L-Aspartate 4-semialdehyde + proton + Nicotinamide adenine dinucleotide phosphate - reduced  (cytosol)
   Genes: 1154846.3.707.peg

10. homoserine kinase (HSK), EC 2.7.1.39
   ATP + L-homoserine -> ADP + proton + O-phosphonato-L-homoserine(2-)  (cytosol)
   Genes: 1154846.3.706_6.peg

11. Threonine Synthase (THRS), EC 4.2.3.1
   Water + O-phosphonato-L-homoserine(2-) -> hydrogenphosphate + L-threonine  (cytosol)
   Genes: 1154846.3.258.peg

12. L-Threonine Deaminase (THRD_L), EC 4.3.1.19
   L-threonine -> 2-Oxobutanoate + Ammonium  (cytosol)

13. 3-Phospho-D-glycerateNAD+ 2-oxidoreductase (PGCDr), EC 1.1.1.95
   3-Phospho-D-glycerate + Nicotinamide adenine dinucleotide <-> 3-phosphonatooxypyruvate(3-) + proton + Nicotinamide adenine dinucleotide - reduced  (cytosol)
   Genes: 1154846.3.452.peg

14. Phosphoserine Transaminase (PSERT), EC 2.6.1.52
   3-phosphonatooxypyruvate(3-) + L-glutamate -> 2-Oxoglutarate + O-Phospho-L-serine  (cytosol)
   Genes: 1154846.3.454_2.peg

15. Phosphoserine Phosphatase (L-Serine) (PSP_L), EC 3.1.3.3
   Water + O-Phospho-L-serine -> hydrogenphosphate + L-serine  (cytosol)
   Genes: 1154846.3.991_4.peg

Genes: SAG0122_RS117345, WP_000262516.1, 1154846.3.243_2.peg, 1154846.3.98.peg, SAG0122_RS117450, SAG0122_RS118335, SAG0122_RS114945, WP_001200712.1, SAG0122_RS118220, WP_000685107.1, 1154846.3.651.peg, 1154846.3.707.peg, 1154846.3.706_6.peg, 1154846.3.452.peg, 1154846.3.454_2.peg, 1154846.3.991_4.peg, 1154846.3.1577.peg, 1154846.3.258.peg